One subsystem of BiGGr 562_47714, a genome-scale metabolic model of Escherichia coli (genome 562.47714): 16 reactions and 16 genes.
The model file names no subsystems; reactions are grouped by the subsystem or pathway that their identifiers have in BiGG, VMH, KEGG or MetaCyc, so a group may be only a fragment of its pathway.

1. 3-isopropylmalate dehydrogenase, EC 1.1.1.85
   (2R,3S)-3-isopropylmalate(2-) + NAD(1-) → (2S)-2-isopropyl-3-oxosuccinate(2-) + hydron + NADH(2-)  (cytosol)
   Genes: IGPJAEPD_00071 or IGPJAEPD_01956
   Rhea 10892

2. 2-Oxo-4-methyl-3-carboxypentanoate decarboxylation, EC 1.1.1.85
   (2S)-2-isopropyl-3-oxosuccinate(2-) + hydron → 4-methyl-2-oxopentanoate + CO2  (cytosol)
   Genes: none (spontaneous)
   Rhea 25078

3. leucine transaminase (irreversible), EC 2.6.1.42, 2.6.1.6, 2.6.1.67
   4-methyl-2-oxopentanoate + L-glutamate(1-) → 2-oxoglutarate(2-) + L-leucine zwitterion  (cytosol)
   Genes: IGPJAEPD_03924 or IGPJAEPD_04212
   Rhea 18321

4. isoleucine transaminase, EC 2.6.1.42
   2-oxoglutarate(2-) + L-isoleucine zwitterion ⇌ (S)-3-methyl-2-oxovalerate + L-glutamate(1-)  (cytosol)
   Genes: IGPJAEPD_03924
   Rhea 24801

5. valine transaminase, EC 2.6.1.42, 2.6.1.6
   2-oxoglutarate(2-) + L-valine zwitterion ⇌ 3-methyl-2-oxobutanoate + L-glutamate(1-)  (cytosol)
   Genes: IGPJAEPD_03924
   Rhea 24813

6. 2-isopropylmalate synthase, EC 2.3.3.13
   3-methyl-2-oxobutanoate + acetyl-CoA(4-) + H2O → (2S)-2-isopropylmalate(2-) + coenzyme A(4-) + hydron  (cytosol)
   Genes: IGPJAEPD_00072
   Rhea 21524

7. 2-isopropylmalate hydratase, EC 4.2.1.33
   2-isopropylmaleate(2-) + H2O ⇌ (2S)-2-isopropylmalate(2-)  (cytosol)
   Genes: IGPJAEPD_00069 and IGPJAEPD_00070
   Rhea 16293

8. 2-aceto-2-hydroxybutanoate synthase, EC 2.2.1.6
   2-oxobutanoate + hydron + pyruvate → (S)-2-acetyl-2-hydroxybutanoate + CO2  (cytosol)
   Genes: (IGPJAEPD_03824 and IGPJAEPD_03825) or (IGPJAEPD_00074 and IGPJAEPD_00075)
   Rhea 27654

9. ketol-acid reductoisomerase (2-Acetolactate), EC 1.1.1.86
   (S)-2-acetyl-2-hydroxybutanoate + hydron + NADPH(4-) ⇌ (2R,3R)-2,3-dihydroxy-3-methylpentanoate + NADP(3-)  (cytosol)
   Genes: IGPJAEPD_03928
   Rhea 13493

10. Dihydroxy-acid dehydratase (2,3-dihydroxy-3-methylpentanoate), EC 4.2.1.9
   (2R,3R)-2,3-dihydroxy-3-methylpentanoate → (S)-3-methyl-2-oxovalerate + H2O  (cytosol)
   Genes: IGPJAEPD_03925
   Rhea 27694

11. ketol-acid reductoisomerase (2,3-dihydroxy-3-methylbutanoate), EC 1.1.1.383, 1.1.1.86
   (R)-2,3-dihydroxy-3-methylbutanoate + NADP(3-) ⇌ (2S)-2-hydroxy-2-methyl-3-oxobutanoate + hydron + NADPH(4-)  (cytosol)
   Genes: IGPJAEPD_03928
   Rhea 22068

12. acetolactate synthase, EC 2.2.1.6
   hydron + 2 pyruvate → (2S)-2-hydroxy-2-methyl-3-oxobutanoate + CO2  (cytosol)
   Genes: (IGPJAEPD_00074 and IGPJAEPD_00075) or (IGPJAEPD_03824 and IGPJAEPD_03825)
   Rhea 25249

13. Valine-pyruvate aminotransferase, EC 2.6.1.66
   3-methyl-2-oxobutanoate + L-alanine ⇌ pyruvate + L-valine zwitterion  (cytosol)
   Genes: IGPJAEPD_03723
   Rhea 22912

14. dihydroxy-acid dehydratase (2,3-dihydroxy-3-methylbutanoate), EC 4.2.1.9
   (R)-2,3-dihydroxy-3-methylbutanoate → 3-methyl-2-oxobutanoate + H2O  (cytosol)
   Genes: IGPJAEPD_03925
   Rhea 24809

15. 3-isopropylmalate dehydratase, EC 4.2.1.33
   (2R,3S)-3-isopropylmalate(2-) ⇌ 2-isopropylmaleate(2-) + H2O  (cytosol)
   Genes: IGPJAEPD_00069 and IGPJAEPD_00070
   Rhea 10676

16. L-threonine deaminase, EC 4.3.1.19
   L-threonine zwitterion → 2-oxobutanoate + ammonium  (cytosol)
   Genes: IGPJAEPD_03926 or IGPJAEPD_03266
   Rhea 22108

Subsystem: Valine, leucine, and isoleucine metabolism